S. cerevisiae iND750 (saragcorreia/consensus_tsmm): Transport, Extracellular
Organism: Saccharomyces cerevisiae S288C
113 reactions and 82 genes.

reaction | equation | compartment | EC | gene rule | PMID
_5-Aminolevulinate transport in via proton symport | 5-Amino-4-oxopentanoate [extraorganism] + H+ [extraorganism] → 5-Amino-4-oxopentanoate [cytosol] + H+ [cytosol] | several | - | UGA4 | -
_8-Amino-7-oxononanoate reversible transport via proton symport | 8-Amino-7-oxononanoate [extraorganism] + H+ [extraorganism] ⇌ 8-Amino-7-oxononanoate [cytosol] + H+ [cytosol] | several | - | - | -
L-arabinitol transport via passive diffusion | L-Arabinitol [extraorganism] ⇌ L-Arabinitol [cytosol] | several | - | - | -
_4-aminobutyrate transport in via proton symport | 4-Aminobutanoate [extraorganism] + H+ [extraorganism] → 4-Aminobutanoate [cytosol] + H+ [cytosol] | several | - | (PUT4) or (UGA4) | -
acetaldehyde reversible transport | Acetaldehyde [extraorganism] ⇌ Acetaldehyde [cytosol] | several | - | - | -
acetate reversible transport via proton symport | Acetate [extraorganism] + H+ [extraorganism] ⇌ Acetate [cytosol] + H+ [cytosol] | several | - | BPH1 | -
adenine transport in via proton symport | Adenine [extraorganism] + H+ [extraorganism] → Adenine [cytosol] + H+ [cytosol] | several | - | (YER060WA) or (FCY2) or (TPN1) or (FCY21) | -
adenosine transport in via proton symport | Adenosine [extraorganism] + H+ [extraorganism] → Adenosine [cytosol] + H+ [cytosol] | several | - | - | -
L-alanine reversible transport via proton symport | L-Alanine [extraorganism] + H+ [extraorganism] ⇌ L-Alanine [cytosol] + H+ [cytosol] | several | - | (TAT2) or (GAP1) or (AGP1) or (DIP5) or (PUT4) | -
allantoin irreversible uniport | Allantoin [extraorganism] → Allantoin [cytosol] | several | - | DAL4 | -
allantoate irreversible uniport | Allantoate [extraorganism] → Allantoate [cytosol] | several | - | DAL5 | -
S-adenosyl-L-methionine transport in via proton symport | S-Adenosyl-L-methionine [extraorganism] + H+ [extraorganism] → S-Adenosyl-L-methionine [cytosol] + H+ [cytosol] | several | - | SAM3 | -
D-arabinose reversible transport | D-Arabinose [extraorganism] ⇌ D-Arabinose [cytosol] | several | - | - | -
L-arabinoase extracellular transport | L-Arabinose [extraorganism] ⇌ L-Arabinose [cytosol] | several | - | - | -
L-arganine reversible transport via proton symport | L-Arginine [extraorganism] + H+ [extraorganism] ⇌ L-Arginine [cytosol] + H+ [cytosol] | several | - | (GAP1) or (ALP1) or (CAN1) | -
L-asparagine reversible transport via proton symport | L-Asparagine [extraorganism] + H+ [extraorganism] ⇌ L-Asparagine [cytosol] + H+ [cytosol] | several | - | (DIP5) or (GAP1) or (GNP1) or (AGP1) | -
L-aspartate reversible transport via proton symport | L-Aspartate [extraorganism] + H+ [extraorganism] ⇌ L-Aspartate [cytosol] + H+ [cytosol] | several | - | (AGP3) or (DIP5) or (GAP1) | -
ATPase, cytosolic | ATP [cytosol] + H2O [cytosol] → ADP [cytosol] + H+ [extraorganism] + Phosphate [cytosol] | several | 3.6.3.6 | (PMA2 and PMP1 and PMP2) or (PMA1 and PMP1 and PMP2) | -
Biotin uptake | Biotin [extraorganism] + H+ [extraorganism] → Biotin [cytosol] + H+ [cytosol] | several | - | (VHT1) or (BIO5) | -
choline transport via proton symport | Choline [extraorganism] + H+ [extraorganism] → Choline [cytosol] + H+ [cytosol] | several | - | HNM1 | -
citrate reversible transport via symport | Citrate [extraorganism] + H+ [extraorganism] ⇌ Citrate [cytosol] + H+ [cytosol] | several | - | - | -
CO2 transporter via diffusion | CO2 [extraorganism] ⇌ CO2 [cytosol] | several | - | - | -
L-carnitine reversible transport | L-Carnitine [extraorganism] ⇌ L-Carnitine [cytosol] | several | - | AGP2 | -
cytosine transport in via proton symport | Cytosine [extraorganism] + H+ [extraorganism] → Cytosine [cytosol] + H+ [cytosol] | several | - | (TPN1) or (YER060WA) or (FCY21) or (FCY2) | -
L-cysteine reversible transport via proton symport | L-Cysteine [extraorganism] + H+ [extraorganism] ⇌ L-Cysteine [cytosol] + H+ [cytosol] | several | - | (TAT2) or (BAP3) or (GAP1) or (BAP2) or (GNP1) or (TAT1) | -
cytidine transport in via proton symport | Cytidine [extraorganism] + H+ [extraorganism] → Cytidine [cytosol] + H+ [cytosol] | several | - | - | -
deoxyadenosine transport in via proton symport | Deoxyadenosine [extraorganism] + H+ [extraorganism] → Deoxyadenosine [cytosol] + H+ [cytosol] | several | - | - | -
_7,8-Diaminononanoate reversible transport via proton symport | 7,8-Diaminononanoate [extraorganism] + H+ [extraorganism] ⇌ 7,8-Diaminononanoate [cytosol] + H+ [cytosol] | several | - | - | -
deoxycytidine transport in via proton symport | Deoxycytidine [extraorganism] + H+ [extraorganism] → Deoxycytidine [cytosol] + H+ [cytosol] | several | - | - | -
deoxyguanosine transport in via proton symport | Deoxyguanosine [extraorganism] + H+ [extraorganism] → Deoxyguanosine [cytosol] + H+ [cytosol] | several | - | - | -
deoxyinosine transport in via proton symport | Deoxyinosine [extraorganism] + H+ [extraorganism] → Deoxyinosine [cytosol] + H+ [cytosol] | several | - | - | -
dTTP reversible uniport | dTTP [extraorganism] ⇌ dTTP [cytosol] | several | - | - | -
deoxyuridine transport in via proton symport | Deoxyuridine [extraorganism] + H+ [extraorganism] → Deoxyuridine [cytosol] + H+ [cytosol] | several | - | - | -
ergosterol reversible transport | Ergosterol [extraorganism] ⇌ Ergosterol [cytosol] | several | - | AUS1 | -
ethanol reversible transport | Ethanol [extraorganism] ⇌ Ethanol [cytosol] | several | - | - | -
formate transport via diffusion | Formate [extraorganism] ⇌ Formate [cytosol] | several | - | - | -
D-fructose transport in via proton symport | D-Fructose [extraorganism] + H+ [extraorganism] → D-Fructose [cytosol] + H+ [cytosol] | several | - | (HXT16) or (HXT5) or (HXT11) or (HXT17) or (HXT3) or (HXT6) or (HXT10) or (HXT9) or (HXT8) or (HXT2) or (HXT1) or (HXT13) or (HXT7) or (HXT4) or (HXT15) | -
fumarate reversible transport via symport | Fumarate [extraorganism] + H+ [extraorganism] ⇌ Fumarate [cytosol] + H+ [cytosol] | several | - | - | -
D-galactose transport in via proton symport | D-Galactose [extraorganism] + H+ [extraorganism] → D-Galactose [cytosol] + H+ [cytosol] | several | - | (STL1) or (HXT14) or (GAL2) or (HXT11) or (HXT10) or (HXT9) | -
D-glucosamine 6-phosphate reversible uniport | D-Glucosamine 6-phosphate [extraorganism] ⇌ D-Glucosamine 6-phosphate [cytosol] | several | - | - | -
Glycoaldehydye reversible transport | Glycolaldehyde [extraorganism] ⇌ Glycolaldehyde [cytosol] | several | - | - | -
glucose transport (uniport) | D-Glucose [extraorganism] → D-Glucose [cytosol] | several | - | (HXT2) or (HXT15) or (HXT9) or (GAL2) or (HXT4) or (HXT8) or (HXT5) or (HXT13) or (HXT11) or (HXT10) or (HXT3) or (HXT6) or (HXT7) or (HXT16) or (STL1) or (HXT17) or (HXT1) | -
L-glutamine reversible transport via proton symport | L-Glutamine [extraorganism] + H+ [extraorganism] ⇌ L-Glutamine [cytosol] + H+ [cytosol] | several | - | (GNP1) or (AGP1) or (GAP1) or (DIP5) | -
L-glutamate transport via proton symport, reversible | L-Glutamate [extraorganism] + H+ [extraorganism] ⇌ L-Glutamate [cytosol] + H+ [cytosol] | several | - | (AGP1) or (AGP3) or (GAP1) or (STL1) or (DIP5) | -
glycerol transport via channel | Glycerol [cytosol] ⇌ Glycerol [extraorganism] | several | - | FPS1 | -
glycine reversible transport via proton symport | Glycine [extraorganism] + H+ [extraorganism] ⇌ Glycine [cytosol] + H+ [cytosol] | several | - | (DIP5) or (GAP1) or (PUT4) or (TAT2) | -
guanosine transport in via proton symport | Guanosine [extraorganism] + H+ [extraorganism] → Guanosine [cytosol] + H+ [cytosol] | several | - | - | -
oxidized glutathione irreversible uniport | Oxidized glutathione [extraorganism] → Oxidized glutathione [cytosol] | several | - | - | -
guanine reversible transport via proton symport | Guanine [extraorganism] + H+ [extraorganism] ⇌ Guanine [cytosol] + H+ [cytosol] | several | - | (TPN1) or (FCY2) or (FCY21) or (YER060WA) | -
H2O transport via diffusion | H2O [extraorganism] ⇌ H2O [cytosol] | several | - | - | -
Hexadecanoate (n-C16:0) transport in via uniport | Hexadecanoate (n-C16:0) [extraorganism] → Hexadecanoate (n-C16:0) [cytosol] | several | - | - | -
hexadecenoate (n-C16:1) transport in via uniport | Hexadecenoate (n-C16:1) [extraorganism] → Hexadecenoate (n-C16:1) [cytosol] | several | - | - | -
L-histidine reversible transport via proton symport | H+ [extraorganism] + L-Histidine [extraorganism] ⇌ H+ [cytosol] + L-Histidine [cytosol] | several | - | (AGP1) or (GAP1) or (HIP1) or (TAT1) | -
hypoxanthine reversible transport via proton symport | H+ [extraorganism] + Hypoxanthine [extraorganism] ⇌ H+ [cytosol] + Hypoxanthine [cytosol] | several | - | - | -
L-isoleucine reversible transport via proton symport | H+ [extraorganism] + L-Isoleucine [extraorganism] ⇌ H+ [cytosol] + L-Isoleucine [cytosol] | several | - | (AGP1) or (GAP1) or (TAT1) or (BAP2) or (BAP3) | -
inositol transport in via proton symport | H+ [extraorganism] + myo-Inositol [extraorganism] → H+ [cytosol] + myo-Inositol [cytosol] | several | - | (ITR1) or (ITR2) | -
inosine transport in via proton symport | H+ [extraorganism] + Inosine [extraorganism] → H+ [cytosol] + Inosine [cytosol] | several | - | - | -
potassium reversible transport  via proton symport | H+ [extraorganism] + potassium [extraorganism] ⇌ H+ [cytosol] + potassium [cytosol] | several | - | - | -
L-leucine reversible transport via proton symport | H+ [extraorganism] + L-Leucine [extraorganism] ⇌ H+ [cytosol] + L-Leucine [cytosol] | several | - | (BAP3) or (GNP1) or (TAT1) or (BAP2) or (AGP1) or (GAP1) | -
L-lysine reversible transport via proton symport | H+ [extraorganism] + L-Lysine [extraorganism] ⇌ H+ [cytosol] + L-Lysine [cytosol] | several | - | (GAP1) or (LYP1) | -
L-lactate reversible transport via proton symport | H+ [extraorganism] + L-Lactate [extraorganism] ⇌ H+ [cytosol] + L-Lactate [cytosol] | several | - | JEN1 | -
maltose transport in via proton symport | H+ [extraorganism] + Maltose [extraorganism] → H+ [cytosol] + Maltose [cytosol] | several | - | (MAL31) or (MPH2) or (MPH3) or (MAL11) | -
L-malate reversible transport via proton symport | H+ [extraorganism] + L-Malate [extraorganism] ⇌ H+ [cytosol] + L-Malate [cytosol] | several | - | - | -
alpha-ketoglutarate/malate transporter | 2-Oxoglutarate [cytosol] + L-Malate [extraorganism] ⇌ 2-Oxoglutarate [extraorganism] + L-Malate [cytosol] | several | - | - | -
_2-oxoglutarate reversible transport via symport | 2-Oxoglutarate [extraorganism] + H+ [extraorganism] ⇌ 2-Oxoglutarate [cytosol] + H+ [cytosol] | several | - | - | -
D-mannose transport in via proton symport | H+ [extraorganism] + D-Mannose [extraorganism] → H+ [cytosol] + D-Mannose [cytosol] | several | - | (HXT16) or (HXT5) or (HXT11) or (HXT17) or (HXT3) or (HXT6) or (HXT10) or (HXT9) or (HXT8) or (HXT2) or (HXT1) or (HXT13) or (HXT7) or (HXT4) or (HXT15) | -
melibiose transport in via symport | H+ [extraorganism] + Melibiose [extraorganism] → H+ [cytosol] + Melibiose [cytosol] | several | - | - | -
L-methionine reversible transport via proton symport | H+ [extraorganism] + L-Methionine [extraorganism] ⇌ H+ [cytosol] + L-Methionine [cytosol] | several | - | (BAP3) or (GAP1) or (AGP1) or (MUP1) or (MUP3) or (BAP2) or (GNP1) | -
S-methylmethionine permease | H+ [extraorganism] + S-Methyl-L-methionine [extraorganism] → H+ [cytosol] + S-Methyl-L-methionine [cytosol] | several | - | MMP1 | -
sodium proton antiporter (H:NA is 1:1) | H+ [extraorganism] + Sodium [cytosol] ⇌ H+ [cytosol] + Sodium [extraorganism] | several | - | NHA1 | -
ammonia reversible transport | Ammonium [extraorganism] ⇌ Ammonium [cytosol] | several | - | (MEP2) or (MEP3) or (MEP1) | -
nmntp | H+ [extraorganism] + NMN [extraorganism] → H+ [cytosol] + NMN [cytosol] | several | - | - | -
o2 transport (diffusion) | O2 [extraorganism] ⇌ O2 [cytosol] | several | - | - | -
Octadecanoate (n-C18:0) transport in via uniport | octadecanoate (n-C18:0) [extraorganism] → octadecanoate (n-C18:0) [cytosol] | several | - | - | -
Octadecenoate (n-C18:1) transport in via uniport | octadecenoate (n-C18:1) [extraorganism] → octadecenoate (n-C18:1) [cytosol] | several | - | - | -
Octadecynoate (n-C18:2) transport in via uniport | octadecadienoate (n-C18:2) [extraorganism] → octadecadienoate (n-C18:2) [cytosol] | several | - | - | -
orntithine reversible transport in via proton symport | H+ [extraorganism] + Ornithine [extraorganism] ⇌ H+ [cytosol] + Ornithine [cytosol] | several | - | (GAP1) or (CAN1) | -
PAP reversible uniport | Adenosine 3',5'-bisphosphate [extraorganism] ⇌ Adenosine 3',5'-bisphosphate [cytosol] | several | - | - | -
peptide transport in via proton symport | H+ [extraorganism] + peptide [extraorganism] → H+ [cytosol] + peptide [cytosol] | several | - | PTR2 | -
L-phenylalanine reversible transport via proton symport | H+ [extraorganism] + L-Phenylalanine [extraorganism] ⇌ H+ [cytosol] + L-Phenylalanine [cytosol] | several | - | (AGP1) or (GAP1) or (BAP3) or (TAT2) or (BAP2) | -
phosphate reversible transport via symport | H+ [extraorganism] + Phosphate [extraorganism] ⇌ H+ [cytosol] + Phosphate [cytosol] | several | - | (GIT1) or (PHO87) or (PHO89) or (PHO84) or (PHO91) or (PHO90) | -
Pantothenate reversible transport via proton symport | H+ [extraorganism] + (R)-Pantothenate [extraorganism] ⇌ H+ [cytosol] + (R)-Pantothenate [cytosol] | several | - | FEN2 | -
L-proline reversible transport via proton symport | H+ [extraorganism] + L-Proline [extraorganism] ⇌ H+ [cytosol] + L-Proline [cytosol] | several | - | (PUT4) or (GAP1) | -
putrescine transport in via proton symport | H+ [extraorganism] + Putrescine [extraorganism] → H+ [cytosol] + Putrescine [cytosol] | several | - | - | -
pyruvate transport in via proton symport | H+ [extraorganism] + Pyruvate [extraorganism] → H+ [cytosol] + Pyruvate [cytosol] | several | - | JEN1 | -
riboflavin transport in via proton symport | H+ [extraorganism] + Riboflavin [extraorganism] → H+ [cytosol] + Riboflavin [cytosol] | several | - | - | -
ribose transport in via proton symporter | H+ [extraorganism] + D-Ribose [extraorganism] → H+ [cytosol] + D-Ribose [cytosol] | several | - | - | -
D-sorbitol transport via passive diffusion | D-Sorbitol [extraorganism] ⇌ D-Sorbitol [cytosol] | several | - | - | -
L-sorbitol transport via passive diffusion | L-Sorbitol [extraorganism] ⇌ L-Sorbitol [cytosol] | several | - | - | -
L-serine reversible transport via proton symport | H+ [extraorganism] + L-Serine [extraorganism] ⇌ H+ [cytosol] + L-Serine [cytosol] | several | - | (AGP1) or (AGP3) or (DIP5) or (GNP1) or (GAP1) | -
sulfate irreversible uniport | Sulfate [extraorganism] → Sulfate [cytosol] | several | - | (SUL1) or (SUL2) or (VSB1) | -
spermidine transport in via proton symport | H+ [extraorganism] + Spermidine [extraorganism] → H+ [cytosol] + Spermidine [cytosol] | several | - | - | -
spermine irreversible uniport | Spermine [extraorganism] → Spermine [cytosol] | several | - | - | -
L-sorbose reversible transport | L-Sorbose [extraorganism] ⇌ L-Sorbose [cytosol] | several | - | - | -
succinate transport via proton symport | H+ [extraorganism] + Succinate [extraorganism] ⇌ H+ [cytosol] + Succinate [cytosol] | several | - | - | -
sucrose transport in via proton symport | H+ [extraorganism] + Sucrose [extraorganism] → H+ [cytosol] + Sucrose [cytosol] | several | - | - | -
thymidine transport in via proton symport | H+ [extraorganism] + Thymidine [extraorganism] → H+ [cytosol] + Thymidine [cytosol] | several | - | - | -
Thiamine transport in via proton symport | H+ [extraorganism] + Thiamin [extraorganism] → H+ [cytosol] + Thiamin [cytosol] | several | - | (THI7) or (THI72) or (NRT1) | -
L-threonine reversible transport via proton symport | H+ [extraorganism] + L-Threonine [extraorganism] ⇌ H+ [cytosol] + L-Threonine [cytosol] | several | - | (AGP1) or (TAT1) or (GAP1) or (GNP1) | -
thymine reversible transport via proton antiport | H+ [extraorganism] + Thymine [cytosol] ⇌ H+ [cytosol] + Thymine [extraorganism] | several | - | - | -
trehalose transport in via proton symporter | H+ [extraorganism] + Trehalose [extraorganism] → H+ [cytosol] + Trehalose [cytosol] | several | - | - | -
L-tryptophan reversible transport via proton symport | H+ [extraorganism] + L-Tryptophan [extraorganism] ⇌ H+ [cytosol] + L-Tryptophan [cytosol] | several | - | (TAT2) or (GAP1) or (TAT1) or (BAP2) or (BAP3) | -
Tetradecanoate (n-C14:0) transport in via uniport | tetradecanoate (n-C14:0) [extraorganism] → tetradecanoate (n-C14:0) [cytosol] | several | - | - | -
L-tyrosine reversible transport via proton symport | H+ [extraorganism] + L-Tyrosine [extraorganism] ⇌ H+ [cytosol] + L-Tyrosine [cytosol] | several | - | (BAP2) or (BAP3) or (TAT1) or (TAT2) or (AGP1) or (GAP1) | -
uracil transport in via proton symport | H+ [extraorganism] + Uracil [extraorganism] → H+ [cytosol] + Uracil [cytosol] | several | - | FUR4 | -
urea reversible transport via proton symport (2 H+) | 2 H+ [extraorganism] + Urea [extraorganism] ⇌ 2 H+ [cytosol] + Urea [cytosol] | several | - | DUR3 | -
uridine transport in via proton symport | H+ [extraorganism] + Uridine [extraorganism] → H+ [cytosol] + Uridine [cytosol] | several | - | FUI1 | -
L-valine reversible transport via proton symport | H+ [extraorganism] + L-Valine [extraorganism] ⇌ H+ [cytosol] + L-Valine [cytosol] | several | - | (BAP3) or (AGP1) or (GAP1) or (TAT1) or (BAP2) | -
xanthine reversible transport | Xanthine [extraorganism] ⇌ Xanthine [cytosol] | several | - | - | -
xanthosine transport in via proton symport | H+ [extraorganism] + Xanthosine [extraorganism] → H+ [cytosol] + Xanthosine [cytosol] | several | - | - | -
Xylitol transport via passive diffusion | Xylitol [extraorganism] ⇌ Xylitol [cytosol] | several | - | - | -
D-xylose reversible transport | D-Xylose [extraorganism] ⇌ D-Xylose [cytosol] | several | - | - | -
zymosterol reversible transport | zymosterol [extraorganism] ⇌ zymosterol [cytosol] | several | - | AUS1 | -